One subsystem of Arnold2014_WT_cold_Loopless_tpt1 (HAHerrmann/FluxSamplingCol0Fum2), a genome-scale metabolic model of Arabidopsis thaliana: 6 reactions and 14 genes.

1. 2-IPM synthase, EC 2.3.3.13
   Acetyl-Coenzyme A + 3-Methyl-2-oxobutanoate + H2O, water -> CoA + 2-Isopropylmalate + H+, proton  (chloroplast)
   Genes: 2*(MAML-4 [AT1G18500]) or 4*(IMS1 [AT1G74040]) Closed in the default model.

2. 3-IPM dehydratase, EC 4.2.1.33
   2-Isopropylmalate -> H2O, water + 2-Isopropylmaleate  (chloroplast)
   Genes: (AT2G43090 or IPMI2 [AT2G43100] or IPMI1 [AT3G58990]) and IIL1 [AT4G13430] Closed in the default model.

3. 3-IPM dehydratase, EC 4.2.1.33
   2-Isopropylmaleate + H2O, water -> 3-Isopropylmalate  (chloroplast)
   Genes: (AT2G43090 or IPMI2 [AT2G43100] or IPMI1 [AT3G58990]) and IIL1 [AT4G13430] Closed in the default model.

4. 3-IPM dehydrogenase, EC 1.1.1.85
   NAD+ + 3-Isopropylmalate -> H+, proton + NADH + 2-Isopropyl-3-oxosuccinate  (chloroplast)
   Genes: IMD2 [AT1G80560] or IMD1 [AT5G14200] or IMD3 [AT1G31180] Closed in the default model.

5. spontaneous
   2-Isopropyl-3-oxosuccinate + H+, proton -> CO2, carbon dioxide + 4-Methyl-2-oxopentanoate  (chloroplast) Closed in the default model.

6. B.-chain-aa transaminase, EC 2.6.1.42
   Glutamate + 4-Methyl-2-oxopentanoate -> alpha-Ketoglutarate, 2-Oxoglutarate + Leucine  (chloroplast)
   Genes: BCAT3 [AT3G49680] or BCAT-2 [AT1G10070] or ATBCAT-5 [AT5G65780] Closed in the default model.

Genes: 2*, MAML-4, 4*, IMS1, AT2G43090, IPMI2, IPMI1, IIL1, IMD2, IMD1, IMD3, BCAT3, BCAT-2, ATBCAT-5

Subsystem: leucine synthesis